Pantothenate and CoA biosynthesis in an organism or community that the file does not name
Subsystem of Methylocystis_spSB2 (SergioBordel/ModelsMethanotrophs), a genome-scale metabolic model of an organism or community that the file does not name. It holds 13 reactions and 8 genes.
The model file names no subsystems; reactions are grouped by the subsystem or pathway that their identifiers have in BiGG, VMH, KEGG or MetaCyc, so a group may be only a fragment of its pathway.

reaction | equation | compartment | EC | gene rule | PMID
CoA:apo-[acyl-carrier-protein] pantetheinephosphotransferase | CoA + apo-ACP <=> Adenosine 3-5-bisphosphate + ACP | cytosol_0 | 2.7.8.-, 2.7.8.7 | 6666666.375241.peg.1618 | -
ATP:pantothenate 4'-phosphotransferase | ATP + PAN <=> ADP + H+ + 4-phosphopantothenate | cytosol_0 | 2.7.1.33 | - | -
4 Phosphopantothenate L cysteine ligase | CTP + L-Cysteine + 4-phosphopantothenate => PPi + CMP + 2 H+ + (R)-4'-Phosphopantothenoyl-L-cysteine | cytosol_0 | 6.3.2.5 | 6666666.375241.peg.199 | -
ATP:pantothenate 4'-phosphotransferase | ATP + N-Pantothenoylcysteine <=> ADP + H+ + (R)-4'-Phosphopantothenoyl-L-cysteine | cytosol_0 | 2.7.1.33 | 6666666.375241.peg.3806 | -
N-[(R)-4'-Phosphopantothenoyl]-L-cysteine carboxy-lyase | H+ + (R)-4'-Phosphopantothenoyl-L-cysteine => CO2 + Phosphopantetheine | cytosol_0 | 4.1.1.36 | 6666666.375241.peg.199 | -
ATP:pantetheine-4'-phosphate adenylyltransferase | ATP + Phosphopantetheine <=> PPi + Dephospho-CoA | cytosol_0 | 2.7.7.3 | 6666666.375241.peg.1821 | -
ATP:dephospho-CoA 3'-phosphotransferase | ATP + Dephospho-CoA => ADP + CoA + H+ | cytosol_0 | 2.7.1.24 | 6666666.375241.peg.3237 | -
ATP:pantothenate 4'-phosphotransferase | ATP + Pantetheine <=> ADP + H+ + Phosphopantetheine | cytosol_0 | 2.7.1.33, 2.7.1.34 | 6666666.375241.peg.3806 | -
4 Phosphopantothenate L cysteine ligase | ATP + L-Cysteine + 4-phosphopantothenate => PPi + AMP + 2 H+ + (R)-4'-Phosphopantothenoyl-L-cysteine | cytosol_0 | 6.3.2.5, 6.3.2.51 | 6666666.375241.peg.199 | -
Pantoate NADP plus 2 oxidoreductase | NADP + Pantoate <=> NADPH + H+ + 2-Dehydropantoate | cytosol_0 | 1.1.1.169 | - | -
5 10 Methylenetetrahydrofolate 3 methyl 2 oxobutanoate hydroxymethyltransferase | H2O + 3-Methyl-2-oxobutanoate + 5-10-Methylenetetrahydrofolate <=> Tetrahydrofolate + 2-Dehydropantoate | cytosol_0 | 2.1.2.11 | 6666666.375241.peg.928 or 6666666.375241.peg.2416 | -
2,3-Dihydroxy-3-methylbutanoate:NADP+ oxidoreductase (isomerizing) | NADPH + H+ + ALCTT <=> NADP + 2,3-Dihydroxy-isovalerate | cytosol_0 | 1.1.1.86 | - | -
2,3-Dihydroxy-3-methylbutanoate hydro-lyase | 2,3-Dihydroxy-isovalerate => H2O + 3-Methyl-2-oxobutanoate | cytosol_0 | 4.2.1.9 | 6666666.375241.peg.2997 | -

Genes: 6666666.375241.peg.199, 6666666.375241.peg.2997, 6666666.375241.peg.3237, 6666666.375241.peg.1821, 6666666.375241.peg.1618, 6666666.375241.peg.3806, 6666666.375241.peg.928, 6666666.375241.peg.2416